One subsystem of AGORA2 Enterococcus faecalis T2, a genome-scale metabolic model of Enterococcus faecalis T2, version 2.01: 3 reactions and 3 genes.

reaction | equation | compartment | EC | gene rule | PMID
2-Isopentenyl-diphosphate:ATP delta2-isopentenyltransferase | ATP + Dimethylallyl diphosphate + proton <-> Isopentenyladenosine-5-triphosphate + Diphosphate | cytosol | - | WP_002387594.1 or EFBG_RS12160 | -
O-Acetyl-L-serine acetate-lyase (adding N6-substituted adenine) | O-Acetyl-L-serine + trans-Zeatin <-> Acetate + proton + Lupinate | cytosol | - | WP_002363948.1 | -
2-Isopentenyl-diphosphate:ADP delta2-isopentenyltransferase | ADP + Dimethylallyl diphosphate + proton <-> Isopnetenyladenosine-5-diphosphate + Diphosphate | cytosol | - | EFBG_RS12160 or WP_002387594.1 | -

Subsystem: Zeatin biosynthesis